Clostridium_innocuum_HFG2 (aitorres2/Analysis-of-Metabolic-Interactions-in-a-Synthetic-Consortium-Including-Butyrogenic-Gut-Microbes): glucosylglycerol biosynthesis
Organism: [Clostridium] innocuum
8 reactions and 5 genes.

1. sn-Glycerol-3-phosphate:NAD+ 2-oxidoreductase (rxn00611_c0), EC 1.1.1.94
   H+ + NADH + Glycerone-phosphate => NAD + Glycerol-3-phosphate  (cytosol)
   Genes: contig_3_147375_148361 or contig_59_40125_39139

2. sn-Glycerol-3-phosphate:NADP+ 2-oxidoreductase (rxn00612_c0), EC 1.1.1.94
   H+ + NADPH + Glycerone-phosphate => NADP + Glycerol-3-phosphate  (cytosol)
   Genes: contig_3_147375_148361 or contig_59_40125_39139

3. ATP:alpha-D-glucose-1-phosphate adenylyltransferase (rxn00695_c0), EC 2.7.7.27
   ATP + Glucose-1-phosphate <=> PPi + ADPglucose  (cytosol)
   Genes: contig_52_46802_45681

4. alpha-D-Glucose 1-phosphate 1,6-phosphomutase (rxn00704_c0), EC 5.4.2.2, 2.7.5.1
   Glucose-1-phosphate <=> D-glucose-6-phosphate  (cytosol)
   Genes: contig_59_44073_42568

5. D-Ribose 1,5-phosphomutase (rxn00778_c0), EC 5.4.2.7, 2.7.5.6
   Ribose 1-phosphate <=> ribose-5-phosphate  (cytosol)
   Genes: contig_30_46077_47261 or contig_59_44073_42568

6. alpha-D-Hexose 1-phosphate 1,6-phosphomutase (rxn02379_c0), EC 5.4.2.2, 2.7.5.1
   alpha-D-Hexose 1-phosphate <=> alpha-D-Hexose 6-phosphate  (cytosol)
   Genes: contig_59_44073_42568

7. alpha-D-glucose 1,6-phosphomutase (rxn12204_c0), EC 5.4.2.2, 2.7.5.1
   Glucose-1-phosphate <=> beta-D-Glucose 6-phosphate  (cytosol)
   Genes: contig_59_44073_42568

8. D-Ribose 1,5-phosphomutase (rxn15115_c0), EC 5.4.2.7, 2.7.5.6
   Ribose 1-phosphate <=> alpha-D-Ribose 5-phosphate  (cytosol)
   Genes: contig_30_46077_47261 or contig_59_44073_42568